Pathway: O-Antigen nucleotide sugar biosynthesis - Clostridium botulinum A3 Loch Maree
KEGG pathway cbl00541
Organism: Clostridium botulinum A3 Loch Maree (Prokaryotes > Bacteria > Clostridia > Clostridium)
Derived from the reference map by orthology, which does not show that the pathway is active here.
Class: Metabolism > Glycan biosynthesis and metabolism

UDP-ManNAc3NAcA biosynthesis, UDP-GlcNAc => UDP-ManNAc3NAcA (module M01035, partly present):
Step 1: UDP-N-acetyl-alpha-D-glucosamine => UDP-N-acetyl-2-amino-2-deoxy-D-glucuronate. UDP-N-acetyl-alpha-D-glucosamine + 2 NAD+ + H2O <=> UDP-N-acetyl-2-amino-2-deoxy-D-glucuronate + 2 NADH + 2 H+ (R00421, EC 1.1.1.136). Catalysed by UDP-N-acetyl-D-glucosamine dehydrogenase: CLK_2502.
Step 2: UDP-N-acetyl-2-amino-2-deoxy-D-glucuronate => UDP-2-acetamido-2-deoxy-alpha-D-ribo-hex-3-uluronate. UDP-N-acetyl-2-amino-2-deoxy-D-glucuronate + NAD+ <=> UDP-2-acetamido-2-deoxy-alpha-D-ribo-hex-3-uluronate + NADH + H+ (R10140, EC 1.1.1.335). Catalysed by UDP-N-acetyl-2-amino-2-deoxyglucuronate dehydrogenase: CLK_2501.
Step 3: UDP-2-acetamido-2-deoxy-alpha-D-ribo-hex-3-uluronate => UDP-2-acetamido-3-amino-2,3-dideoxy-alpha-D-glucuronate. Reaction R10141. No gene is listed for this step.
Step 4: UDP-2-acetamido-3-amino-2,3-dideoxy-alpha-D-glucuronate => UDP-2,3-diacetamido-2,3-dideoxy-alpha-D-glucuronate. Reaction R10100. No gene is listed for this step.
Step 5: UDP-2,3-diacetamido-2,3-dideoxy-alpha-D-glucuronate <=> UDP-2,3-diacetamido-2,3-dideoxy-alpha-D-mannuronate (R09600, EC 5.1.3.23). Catalysed by UDP-GlcNAc3NAcA epimerase: CLK_2494.

dTDP-L-Rha biosynthesis, Glc-1P => dTDP-L-Rha (module M00793, partly present):
Step 1: D-Glucose 1-phosphate => dTDP-glucose. dTTP + D-Glucose 1-phosphate <=> Diphosphate + dTDP-glucose (R02328, EC 2.7.7.24). Catalysed by glucose-1-phosphate thymidylyltransferase: CLK_1511.
Step 2: dTDP-glucose => dTDP-4-oxo-6-deoxy-D-glucose. dTDP-glucose <=> dTDP-4-oxo-6-deoxy-D-glucose + H2O (R06513, EC 4.2.1.46). Catalysed by dTDP-glucose 4,6-dehydratase: rfbB (CLK_1512).
Step 3: dTDP-4-oxo-6-deoxy-D-glucose => dTDP-4-dehydro-beta-L-rhamnose. Reaction R06514. No gene is listed for this step.
Step 4: dTDP-4-dehydro-beta-L-rhamnose => dTDP-L-rhamnose. Reaction R02777. No gene is listed for this step.

Further reactions:
* 2,4-Bis(acetamido)-2,4,6-trideoxy-beta-L-altropyranose => Pseudaminic acid. 2,4-Bis(acetamido)-2,4,6-trideoxy-beta-L-altropyranose + Phosphoenolpyruvate + H2O <=> Pseudaminic acid + Orthophosphate (R09841, EC 2.5.1.97). Catalysed by pseudaminic acid synthase: CLK_2105.
* GDP-4-dehydro-6-deoxy-D-mannose => GDP-4-amino-4,6-dideoxy-alpha-D-mannose. GDP-4-amino-4,6-dideoxy-alpha-D-mannose + 2-Oxoglutarate <=> GDP-4-dehydro-6-deoxy-D-mannose + L-Glutamate (R10460, EC 2.6.1.102). Catalysed by perosamine synthetase: CLK_2097.
* 2,4-Diacetamido-2,4,6-trideoxy-D-mannopyranose => N,N'-Diacetyllegionaminate. 2,4-Diacetamido-2,4,6-trideoxy-D-mannopyranose + Phosphoenolpyruvate + H2O <=> N,N'-Diacetyllegionaminate + Orthophosphate (R10304, EC 2.5.1.101). Catalysed by N,N'-diacetyllegionaminate synthase: CLK_2101.
* UDP-N-acetyl-alpha-D-glucosamine <=> UDP-N-acetyl-D-mannosamine (R00420, EC 5.1.3.14). Catalysed by UDP-N-acetylglucosamine 2-epimerase (non-hydrolysing): mnaA (CLK_3323).
* D-Mannose 1-phosphate <=> GDP-mannose. GTP + D-Mannose 1-phosphate <=> Diphosphate + GDP-mannose (R00885, EC 2.7.7.13). Catalysed by mannose-1-phosphate guanylyltransferase: CLK_3277.
* D-Glucose 1-phosphate <=> UDP-glucose. UTP + D-Glucose 1-phosphate <=> Diphosphate + UDP-glucose (R00289, EC 2.7.7.9). Catalysed by UTP--glucose-1-phosphate uridylyltransferase: galU (CLK_2507).
* N-Acetyl-alpha-D-glucosamine 1-phosphate => UDP-N-acetyl-alpha-D-glucosamine. UTP + N-Acetyl-alpha-D-glucosamine 1-phosphate <=> Diphosphate + UDP-N-acetyl-alpha-D-glucosamine (R00416, EC 2.7.7.23). Catalysed by bifunctional UDP-N-acetylglucosamine pyrophosphorylase / glucosamine-1-phosphate N-acetyltransferase: glmU (CLK_3014).
